Cardiolipin Biosynthesis CL(18:1(9Z)/22:5(7Z,10Z,13Z,16Z,19Z)/20:5(5Z,8Z,11Z,14Z,17Z)/22:5(4Z,7Z,10Z,13Z,16Z)) (SMP0216215, PW217908)

Organism: Homo sapiens
Category: Metabolite Pathway / Metabolic

Summary
Cardiolipin (CL) is an important component of the inner mitochondrial membrane where it constitutes about 20% of the total lipid composition. It is essential for the optimal function of numerous enzymes that are involved in mitochondrial energy metabolism (Wikipedia). Cardiolipin biosynthesis occurs mainly in the mitochondria, but there also exists an alternative synthesis route for CDP-diacylglycerol that takes place in the endoplasmic reticulum. This second route may supplement this pathway. All membrane-localized enzymes are coloured dark green in the image. First, dihydroxyacetone phosphate (or glycerone phosphate) from glycolysis is used by the cytosolic enzyme glycerol-3-phosphate dehydrogenase [NAD(+)] to synthesize sn-glycerol 3-phosphate. Second, the mitochondrial outer membrane enzyme glycerol-3-phosphate acyltransferase esterifies an acyl-group to the sn-1 position of sn-glycerol 3-phosphate to form 1-acyl-sn-glycerol 3-phosphate (lysophosphatidic acid or LPA). Third, the enzyme 1-acyl-sn-glycerol-3-phosphate acyltransferase converts LPA into phosphatidic acid (PA or 1,2-diacyl-sn-glycerol 3-phosphate) by esterifying an acyl-group to the sn-2 position of the glycerol backbone. PA is then transferred to the inner mitochondrial membrane to continue cardiolipin synthesis. Fourth, magnesium-dependent phosphatidate cytidylyltransferase catalyzes the conversion of PA into CDP-diacylglycerol. Fifth, CDP-diacylglycerol--glycerol-3-phosphate 3-phosphatidyltransferase synthesizes phosphatidylglycerophosphate (PGP). Sixth, phosphatidylglycerophosphatase and protein-tyrosine phosphatase dephosphorylates PGP to form phosphatidylglycerol (PG). Last, cardiolipin synthase catalyzes the synthesis of cardiolipin by transferring a phosphatidyl group from a second CDP-diacylglycerol to PG. It requires a divalent metal cation cofactor.

Reactions among these elements
1. Dihydroxyacetone phosphate + NADH => Glycerol 3-phosphate + NAD; catalysed by Glycerol-3-phosphate dehydrogenase [NAD(+)], cytoplasmic (GPD1)
2. Oleoyl-CoA + Glycerol 3-phosphate => Coenzyme A + LysoPA(18:1(9Z)/0:0); catalysed by Glycerol-3-phosphate acyltransferase (GPAM), glycerol-3-phosphate acyltransferase
3. LysoPA(18:1(9Z)/0:0) + Clupanodonoyl-CoA => PA(18:1(9Z)/22:5(7Z,10Z,13Z,16Z,19Z)) + Coenzyme A; catalysed by 1-Acyl-sn-glycerol-3-phosphate acyltransferase epsilon (AGPAT5)
4. Cytidine triphosphate + PA(18:1(9Z)/22:5(7Z,10Z,13Z,16Z,19Z)) => Pyrophosphate + CDP-DG(18:1(9Z)/22:5(7Z,10Z,13Z,16Z,19Z)); catalysed by Phosphatidate cytidylyltransferase 2 (CDS2)
5. CDP-DG(18:1(9Z)/22:5(7Z,10Z,13Z,16Z,19Z)) + Glycerol 3-phosphate => PGP(18:1(9Z)/22:5(7Z,10Z,13Z,16Z,19Z)) + Cytidine monophosphate; catalysed by CDP-diacylglycerol--glycerol-3-phosphate 3-phosphatidyltransferase, mitochondrial (PGS1)

Proteins
Glycerol-3-phosphate dehydrogenase [NAD(+)], cytoplasmic (GPD1, P21695); 1-Acyl-sn-glycerol-3-phosphate acyltransferase epsilon (AGPAT5, Q9NUQ2); Phosphatidate cytidylyltransferase 2 (CDS2, O95674); CDP-diacylglycerol--glycerol-3-phosphate 3-phosphatidyltransferase, mitochondrial (PGS1, Q32NB8); Phosphatidylglycerophosphatase and protein-tyrosine phosphatase 1 (PTPMT1, Q8WUK0); Glycerol-3-phosphate acyltransferase

Genes in the diagram
GPAM

Metabolites
CDP-DG(18:1(9Z)/22:5(7Z,10Z,13Z,16Z,19Z)); Clupanodonoyl-CoA; Coenzyme A; Cytidine monophosphate; Cytidine triphosphate; Dihydroxyacetone phosphate; Glycerol 3-phosphate; Hydrogen Ion; LysoPA(18:1(9Z)/0:0); NAD; NADH; Oleoyl-CoA; PA(18:1(9Z)/22:5(7Z,10Z,13Z,16Z,19Z)); PG(16:0/16:0); PGP(18:1(9Z)/22:5(7Z,10Z,13Z,16Z,19Z)); Phosphate; Pyrophosphate; Water

References
PMID 16678169, PMID 21173190, PMID 22409430, PMID 16460752, PMID 24549054, PMID 7772607, PMID 14702039, PMID 17974005